Riboflavin metabolism in Prochlorococcus marinus subsp. pastoris (strain CCMP1986 / MED4)
Subsystem of Path2Models BMID000000141207, a genome-scale metabolic model of Prochlorococcus marinus subsp. pastoris (strain CCMP1986 / MED4). It holds 9 reactions and 6 genes.
The model assigns no subsystems; reactions are grouped by the KEGG pathway of their KEGG reaction, so a group may be only a fragment of its pathway. Arrows are two-way because the pipeline did not curate directions.

1. ATP:FMN adenylyltransferase (MNXR55426_i), EC 2.7.7.2
   H(+) + ATP + flavin mononucleotide <-> diphosphate(3-) + FAD  (intracellular)
   Genes: PMM1273

2. GTP 7,8-8,9-dihydrolase (diphosphate-forming) (MNXR2835_i), EC 3.5.4.25
   3 H2O + GTP <-> 2 H(+) + diphosphate(3-) + formate + 2,5-diamino-4-hydroxy-6-(5-phosphonatoribosylamino)pyrimidine(3-)  (intracellular)
   Genes: PMM0893

3. 2,5-Diamino-6-hydroxy-4-(5-phosphoribosylamino)-pyrimidine 2-aminohydrolase (MNXR1583_i), EC 3.5.4.26
   H(+) + H2O + 2,5-diamino-4-hydroxy-6-(5-phosphonatoribosylamino)pyrimidine(3-) <-> NH4(+) + 5-amino-6-(5-phospho-D-ribosylamino)uracil  (intracellular)
   Genes: PMM1265

4. 5-amino-6-(5-phosphoribitylamino)uracil:NADP+ 1'-oxidoreductase (MNXR745_i), EC 1.1.1.193
   H(+) + 5-amino-6-(5-phospho-D-ribosylamino)uracil + NADPH <-> 5-amino-6-(5-phospho-D-ribitylamino)uracil + NADP(+)  (intracellular)
   Genes: PMM0105 or PMM1265

5. D-ribulose 5-phosphate formate-lyase (L-3,4-dihydroxybutan-2-one 4-phosphate-forming) (MNXR55201_i), EC 4.1.99.12
   H(+) + 1-deoxy-L-glycero-tetrulose 4-phosphate + formate <-> D-ribulose 5-phosphate(2-)  (intracellular)
   Genes: PMM0893

6. ATP:riboflavin 5'-phosphotransferase (MNXR55877_i), EC 2.7.1.26
   H(+) + flavin mononucleotide + ADP <-> riboflavin + ATP  (intracellular)
   Genes: PMM1273

7. 6,7-Dimethyl-8-(1-D-ribityl)lumazine:6,7-dimethyl-8-(1-D-ribityl)lumazine 2,3-butanediyltransferase (MNXR4584_i), EC 2.5.1.9
   H(+) + riboflavin + 5-amino-6-(D-ribitylamino)uracil <-> H(+) + 2 6,7-dimethyl-8-(1-D-ribityl)lumazine  (intracellular)
   Genes: PMM0442

8. 5-amino-6-(D-ribitylamino)uracil butanedionetransferase (MNXR55878_i), EC 2.5.1.78, 2.5.1.9
   H(+) + 6,7-dimethyl-8-(1-D-ribityl)lumazine + 2 H2O + phosphate <-> H(+) + 1-deoxy-L-glycero-tetrulose 4-phosphate + 5-amino-6-(D-ribitylamino)uracil  (intracellular)
   Genes: PMM1643

9. CTP:riboflavin 5'-phosphotransferase (MNXR57281_i), EC 2.7.1.161
   H(+) + CDP + flavin mononucleotide <-> riboflavin + CTP(3-)  (intracellular)
   Genes: PMM1273

Genes: PMM0893, PMM1273, PMM1265, PMM0105, PMM1643, PMM0442